Tetracycline biosynthesis in Escherichia coli O104:H4 (strain 2009EL-2071)
Subsystem of Path2Models BMID000000142597, a genome-scale metabolic model of Escherichia coli O104:H4 (strain 2009EL-2071). It holds 1 reaction and 4 genes.
The model assigns no subsystems; reactions are grouped by the KEGG pathway of their KEGG reaction, so a group may be only a fragment of its pathway. Arrows are two-way because the pipeline did not curate directions.

- H(+) + malonyl-CoA(5-) + ADP + phosphate <-> acetyl-CoA(4-) + ATP + bicarbonate in the intracellular. Acetyl-CoA:carbon-dioxide ligase (ADP-forming) (EC 6.4.1.2), encoded by O3O_04735 or O3O_17720 or O3O_22955 or O3O_22960.